A KEGG organism pathway
Organism: Prochlorococcus marinus AS9601 (Prokaryotes > Bacteria > Cyanobacteriota > Prochlorococcus)
Derived from the reference map by orthology, which does not show that the pathway is active here.

Reaction sequence 1:
(1) L-Aspartate => 4-Phospho-L-aspartate. ATP + L-Aspartate <=> ADP + 4-Phospho-L-aspartate (R00480, EC 2.7.2.4). Catalysed by aspartate kinase: lysC (A9601_18571).
(2) 4-Phospho-L-aspartate => L-Aspartate 4-semialdehyde. L-Aspartate 4-semialdehyde + Orthophosphate + NADP+ <=> 4-Phospho-L-aspartate + NADPH + H+ (R02291, EC 1.2.1.11). Catalysed by aspartate-semialdehyde dehydrogenase: asd (A9601_18631).
(3) L-Aspartate 4-semialdehyde <=> L-Homoserine. L-Homoserine + NAD+ <=> L-Aspartate 4-semialdehyde + NADH + H+ (R01773, EC 1.1.1.3). Catalysed by homoserine dehydrogenase: thrA (A9601_11561). Alternatively: L-Homoserine + NADP+ <=> L-Aspartate 4-semialdehyde + NADPH + H+ (R01775, EC 1.1.1.3). Catalysed by homoserine dehydrogenase: thrA.
(4) L-Homoserine => O-Phospho-L-homoserine. ATP + L-Homoserine <=> ADP + O-Phospho-L-homoserine (R01771, EC 2.7.1.39). Catalysed by homoserine kinase: thrB (A9601_06511).
(5) O-Phospho-L-homoserine => L-Threonine. O-Phospho-L-homoserine + H2O <=> L-Threonine + Orthophosphate (R01466, EC 4.2.3.1). Catalysed by threonine synthase: thrC (A9601_19251).

Reaction sequence 2:
(1) Glycine + Lipoylprotein <=> [Protein]-S8-aminomethyldihydrolipoyllysine + CO2 (R03425, EC 1.4.4.2). Catalysed by glycine cleavage system P protein (glycine dehydrogenase): gcvP (A9601_18771).
(2) [Protein]-S8-aminomethyldihydrolipoyllysine + Tetrahydrofolate <=> Dihydrolipoylprotein + 5,10-Methylenetetrahydrofolate + Ammonia (R04125, EC 2.1.2.10). Catalysed by glycine cleavage system T protein (aminomethyltransferase): gcvT (A9601_18971).
(3) Dihydrolipoylprotein => Lipoylprotein. Dihydrolipoylprotein + NAD+ <=> Lipoylprotein + NADH + H+ (R03815, EC 1.8.1.4). Catalysed by dihydrolipoyl dehydrogenase: lpd (A9601_14971).
(4) From the substrate of step 2: Glycine + Tetrahydrofolate => Ammonia + 5,10-Methylenetetrahydrofolate. Glycine + Tetrahydrofolate + NAD+ <=> 5,10-Methylenetetrahydrofolate + Ammonia + CO2 + NADH + H+ (R01221, EC 1.4.1.27). Catalysed by glycine cleavage system P protein (glycine dehydrogenase): gcvP; dihydrolipoyl dehydrogenase: lpd; glycine cleavage system T protein (aminomethyltransferase): gcvT; glycine cleavage system H protein: gcvH (A9601_18781).

Further reactions:
  Glycine <=> L-Serine. 5,10-Methylenetetrahydrofolate + Glycine + H2O <=> Tetrahydrofolate + L-Serine (R00945, EC 2.1.2.1). Catalysed by glycine hydroxymethyltransferase: glyA (A9601_02801).
  L-Serine => Pyruvate. L-Serine <=> Pyruvate + Ammonia (R00220, EC 4.3.1.19). Catalysed by threonine dehydratase: ilvA (A9601_09531).
  3-Phospho-D-glycerate <=> 3-Phosphonooxypyruvate. 3-Phospho-D-glycerate + NAD+ <=> 3-Phosphonooxypyruvate + NADH + H+ (R01513, EC 1.1.1.95). Catalysed by D-3-phosphoglycerate dehydrogenase / 2-oxoglutarate reductase: serA (A9601_15551).
  L-2,4-Diaminobutanoate => 1,3-Diaminopropane. L-2,4-Diaminobutanoate <=> 1,3-Diaminopropane + CO2 (R07650, EC 4.1.1.86). Catalysed by L-2,4-diaminobutyrate decarboxylase: gadB (A9601_09431).
  Glycine <=> Glyoxylate. Glycine + 2-Oxoglutarate <=> Glyoxylate + L-Glutamate (R00372, EC 2.6.1.44). Catalysed by alanine-glyoxylate transaminase / serine-glyoxylate transaminase / serine-pyruvate transaminase: spt (A9601_09411).
  L-Threonine => 2-Oxobutanoate. L-Threonine <=> 2-Oxobutanoate + Ammonia (R00996, EC 4.3.1.19). Catalysed by threonine dehydratase: ilvA.
  L-Serine <=> Hydroxypyruvate. L-Serine + Pyruvate <=> Hydroxypyruvate + L-Alanine (R00585, EC 2.6.1.51). Catalysed by alanine-glyoxylate transaminase / serine-glyoxylate transaminase / serine-pyruvate transaminase: spt.
  L-Serine <=> Glycine. L-Serine + Glyoxylate <=> Hydroxypyruvate + Glycine (R00588, EC 2.6.1.45). Catalysed by alanine-glyoxylate transaminase / serine-glyoxylate transaminase / serine-pyruvate transaminase: spt.
  L-Serine => L-Tryptophan. L-Serine + Indoleglycerol phosphate <=> L-Tryptophan + D-Glyceraldehyde 3-phosphate + H2O (R02722, EC 4.2.1.20). Catalysed by tryptophan synthase alpha chain: trpA (A9601_06281); tryptophan synthase beta chain: trpB (A9601_01821).
  D-Glycerate => 3-Phospho-D-glycerate. ATP + D-Glycerate <=> ADP + 3-Phospho-D-glycerate (R01514, EC 2.7.1.31). Catalysed by D-glycerate 3-kinase: A9601_08991.
  2-Phospho-D-glycerate <=> 3-Phospho-D-glycerate (R01518, EC 5.4.2.12). Catalysed by 2,3-bisphosphoglycerate-independent phosphoglycerate mutase: gpmI (A9601_16361).

Name of this pathway: Glycine, serine and threonine metabolism - Prochlorococcus marinus AS9601
KEGG pathway pmb00260
Class: Metabolism > Amino acid metabolism

Modules complete in this genome:
  Threonine biosynthesis, aspartate => homoserine => threonine (M00018)
  Glycine cleavage system (M00621)
